A KEGG organism pathway
Organism: Mycolicibacter terrae (Prokaryotes > Bacteria > Actinomycetota > Mycolicibacter) (part 8 of 8)
Projected from a reference pathway through KEGG orthologs, so not all of it need apply to this organism.

## Further reactions
Cys-Gly <=> Glycine + L-Cysteine. Cys-Gly + H2O <=> L-Cysteine + Glycine (R00899, EC 3.4.11.1, 3.4.11.2). Catalysed by leucyl aminopeptidase: pepB (4434518_01616); aminopeptidase N: pepN (4434518_01337).
R-S-Cysteinylglycine <=> S-Substituted L-cysteine. R-S-Cysteinylglycine + H2O <=> S-Substituted L-cysteine + Glycine (R04951, EC 3.4.11.1, 3.4.11.2). Catalysed by leucyl aminopeptidase: pepB; aminopeptidase N: pepN.
Glutathione disulfide <=> Glutathione. Hydrogen peroxide + 2 Glutathione <=> Glutathione disulfide + 2 H2O (R00274, EC 1.11.1.9). Catalysed by glutathione peroxidase: bsaA (4434518_03558).
L-Fuculose 1-phosphate <=> Glycerone phosphate. L-Fuculose 1-phosphate <=> Glycerone phosphate + (S)-Lactaldehyde (R02262, EC 4.1.2.17). Catalysed by L-fuculose-phosphate aldolase: fucA_1.
Nitroalkane <=> Nitrite. Ethylnitronate + Oxygen + Reduced FMN <=> Acetaldehyde + Nitrite + FMN + H2O (R00025, EC 1.13.12.16). Catalysed by nitronate monooxygenase: 4434518_02146, 4434518_02331, 4434518_02486.
L-Asparagine <=> L-Aspartate. L-Asparagine + H2O <=> L-Aspartate + Ammonia (R00485, EC 3.5.1.1). Catalysed by L-asparaginase: ansA (4434518_02104).
Nitrile <=> Ammonia. Nitrile + 2 H2O <=> Carboxylate + Ammonia (R00540, EC 3.5.5.1). Catalysed by nitrilase: nitA.
L-Asparagine <=> L-Aspartate. ATP + L-Aspartate + L-Glutamine + H2O <=> AMP + Diphosphate + L-Asparagine + L-Glutamate (R00578, EC 6.3.5.4). Catalysed by asparagine synthase (glutamine-hydrolysing): asnB (4434518_01628).
ITP <=> IMP. ITP + H2O <=> IMP + Diphosphate (R00720, EC 3.6.1.66). Catalysed by XTP/dITP diphosphohydrolase: 4434518_01267; nucleoside triphosphate diphosphatase: mazG.
ITP <=> IDP. ATP + IDP <=> ADP + ITP (R00722, EC 2.7.4.6). Catalysed by nucleoside-diphosphate kinase: ndk.
Ethanol <=> Acetaldehyde. Ethanol + NADP+ <=> Acetaldehyde + NADPH + H+ (R00746, EC 1.1.1.2). Catalysed by alcohol dehydrogenase (NADP+): adh (4434518_02732).
Ethanol <=> Acetaldehyde. Ethanol + NAD+ <=> Acetaldehyde + NADH + H+ (R00754, EC 1.1.1.1). Catalysed by alcohol dehydrogenase: adhC, gutB_4; S-(hydroxymethyl)glutathione dehydrogenase / alcohol dehydrogenase: adhB_1, adhB_2; alcohol dehydrogenase, propanol-preferring: adhA_1.
D-Sorbitol <=> D-Fructose. D-Sorbitol + NAD+ <=> D-Fructose + NADH + H+ (R00875, EC 1.1.1.14). Catalysed by L-iditol 2-dehydrogenase: gutB_2.
Dolichyl phosphate D-mannose <=> GDP-mannose + Dolichyl phosphate. GDP-mannose + Dolichyl phosphate <=> GDP + Dolichyl phosphate D-mannose (R01009, EC 2.4.1.83). Catalysed by dolichol-phosphate mannosyltransferase: ppm1B (4434518_02023).
D-Ribose <=> D-Ribose 5-phosphate. ATP + D-Ribose <=> ADP + D-Ribose 5-phosphate (R01051, EC 2.7.1.15). Catalysed by ribokinase: rbsK (4434518_01374).
Butanal <=> Butanoyl-CoA. Butanal + CoA + NAD+ <=> Butanoyl-CoA + NADH + H+ (R01172, EC 1.2.1.10). Catalysed by acetaldehyde dehydrogenase: mhpF_1.
O-Acetyl-L-homoserine <=> L-Homocysteine. O-Acetyl-L-homoserine + Hydrogen sulfide <=> L-Homocysteine + Acetate (R01287, EC 2.5.1.49). Catalysed by O-acetylhomoserine (thiol)-lyase: metC.
Cob(I)alamin <=> Cobamide coenzyme. ATP + Cob(I)alamin <=> Triphosphate + Cobamide coenzyme (R01492, EC 2.5.1.17). Catalysed by cob(I)alamin adenosyltransferase: 4434518_01235; cob(I)alamin adenosyltransferase: cobO.
Pyridoxal <=> Pyridoxine. Pyridoxine + NADP+ <=> Pyridoxal + NADPH + H+ (R01708, EC 1.1.1.65). Catalysed by pyridoxine 4-dehydrogenase: ydbC (4434518_00538).
Pyridoxal <=> Pyridoxamine. Pyridoxamine + H2O + Oxygen <=> Pyridoxal + Ammonia + Hydrogen peroxide (R01710, EC 1.4.3.5). Catalysed by pyridoxamine 5'-phosphate oxidase: pdxH_1, pdxH_2.
Pyridoxal <=> Pyridoxine. Pyridoxine + Oxygen <=> Pyridoxal + Hydrogen peroxide (R01711, EC 1.4.3.5). Catalysed by pyridoxamine 5'-phosphate oxidase: pdxH_1, pdxH_2.
(R)-S-Lactoylglutathione <=> (R)-Lactate. (R)-S-Lactoylglutathione + H2O <=> Glutathione + (R)-Lactate (R01736, EC 3.1.2.6). Catalysed by hydroxyacylglutathione hydrolase: 4434518_02300.
O-Acetyl-L-homoserine <=> L-Homoserine. Acetyl-CoA + L-Homoserine <=> CoA + O-Acetyl-L-homoserine (R01776, EC 2.3.1.31). Catalysed by homoserine O-acetyltransferase/O-succinyltransferase: metX.
O-Acetyl-L-homoserine <=> L-Homocysteine. O-Acetyl-L-homoserine + Thiosulfate + Thioredoxin + H+ <=> L-Homocysteine + Sulfite + Thioredoxin disulfide + Acetate (R02026). Catalysed by cystathionine gamma-synthase: metB; O-acetylhomoserine (thiol)-lyase: metC.
Imidazole-4-acetaldehyde <=> Imidazole-4-acetate. Imidazole-4-acetaldehyde + NAD+ + H2O <=> Imidazole-4-acetate + NADH + H+ (R04065, EC 1.2.1.3). Catalysed by aldehyde dehydrogenase (NAD+): calB_1, 4434518_00179, 4434518_02712, 4434518_02943, aldA_2, aldA_1, 4434518_03495, aldA_3.
Nicotinamide-beta-riboside <=> Nicotinamide. Nicotinamide-beta-riboside + Orthophosphate <=> Nicotinamide + alpha-D-Ribose 1-phosphate (R02294, EC 2.4.2.1). Catalysed by purine-nucleoside phosphorylase: deoD.
Nicotinamide D-ribonucleotide <=> NAD+. NAD+ + H2O <=> AMP + Nicotinamide D-ribonucleotide (R00103, EC 3.6.1.22, 3.6.1.9). Catalysed by NAD+ diphosphatase: nudC; nucleoside triphosphate diphosphatase: mazG.
Nicotinamide D-ribonucleotide <=> NAD+. ATP + Nicotinamide D-ribonucleotide <=> Diphosphate + NAD+ (R00137, EC 2.7.7.18). Catalysed by nicotinate-nucleotide adenylyltransferase: nadD.
Deoxycytidine <=> Deoxyuridine. Deoxycytidine + H2O <=> Deoxyuridine + Ammonia (R02485, EC 3.5.4.5). Catalysed by cytidine deaminase: cdd.
Deoxyuridine <=> Uracil. Deoxyuridine + Orthophosphate <=> Uracil + 2-Deoxy-D-ribose 1-phosphate (R02484, EC 2.4.2.4, 2.4.2.1). Catalysed by thymidine phosphorylase: deoA; purine-nucleoside phosphorylase: deoD.
(R)-S-Lactoylglutathione <=> Methylglyoxal. (R)-S-Lactoylglutathione <=> Glutathione + Methylglyoxal (R02530, EC 4.4.1.5). Catalysed by lactoylglutathione lyase: 4434518_00059.
beta-D-Fructose 6-phosphate <=> alpha-D-Glucose 6-phosphate. alpha-D-Glucose 6-phosphate <=> beta-D-Fructose 6-phosphate (R02740, EC 5.3.1.9). Catalysed by glucose-6-phosphate isomerase: pgi.
2-Deoxy-D-ribose 5-phosphate <=> D-Glyceraldehyde 3-phosphate. 2-Deoxy-D-ribose 5-phosphate <=> D-Glyceraldehyde 3-phosphate + Acetaldehyde (R01066, EC 4.1.2.4). Catalysed by deoxyribose-phosphate aldolase: deoC (4434518_00461).
2-Deoxy-D-ribose 5-phosphate <=> Deoxyribose. 2-Deoxy-D-ribose 5-phosphate + ADP <=> Deoxyribose + ATP (R02750, EC 2.7.1.15). Catalysed by ribokinase: rbsK.
3-Oxoacyl-[acyl-carrier protein] <=> (3R)-3-Hydroxyacyl-[acyl-carrier protein]. (3R)-3-Hydroxyacyl-[acyl-carrier protein] + NADP+ <=> 3-Oxoacyl-[acyl-carrier protein] + NADPH + H+ (R02767, EC 1.1.1.100). Catalysed by 3-oxoacyl-[acyl-carrier protein] reductase: fabG_3, fabG_8, bdhA, fabG_23, fabG_30, fabG_31, fabG_32.
UDP-N-acetylmuramoyl-L-alanine <=> UDP-N-acetylmuramoyl-L-alanyl-D-glutamate. ATP + UDP-N-acetylmuramoyl-L-alanine + D-Glutamate <=> ADP + Orthophosphate + UDP-N-acetylmuramoyl-L-alanyl-D-glutamate (R02783, EC 6.3.2.9). Catalysed by UDP-N-acetylmuramoylalanine--D-glutamate ligase: murD (4434518_01671).
UDP-N-acetylmuramoyl-L-alanyl-gamma-D-glutamyl-L-lysine <=> UDPMurNAc(oyl-L-Ala-D-gamma-Glu-L-Lys-D-Ala-D-Ala). ATP + UDP-N-acetylmuramoyl-L-alanyl-gamma-D-glutamyl-L-lysine + D-Alanyl-D-alanine <=> ADP + Orthophosphate + UDPMurNAc(oyl-L-Ala-D-gamma-Glu-L-Lys-D-Ala-D-Ala) (R04573, EC 6.3.2.10). Catalysed by UDP-N-acetylmuramoyl-tripeptide--D-alanyl-D-alanine ligase: murF.
UDPMurNAc(oyl-L-Ala-D-gamma-Glu-L-Lys-D-Ala-D-Ala) <=> MurAc(oyl-L-Ala-D-gamma-Glu-L-Lys-D-Ala-D-Ala)-diphospho-undecaprenol. UDPMurNAc(oyl-L-Ala-D-gamma-Glu-L-Lys-D-Ala-D-Ala) + di-trans,poly-cis-Undecaprenyl phosphate <=> UMP + MurAc(oyl-L-Ala-D-gamma-Glu-L-Lys-D-Ala-D-Ala)-diphospho-undecaprenol (R05629, EC 2.7.8.13). Catalysed by phospho-N-acetylmuramoyl-pentapeptide-transferase: mraY.
MurAc(oyl-L-Ala-D-gamma-Glu-L-Lys-D-Ala-D-Ala)-diphospho-undecaprenol <=> Undecaprenyl-diphospho-N-acetylmuramoyl-(N-acetylglucosamine)-L-alanyl-gamma-D-glutamyl-L-lysyl-D-alanyl-D-alanine. MurAc(oyl-L-Ala-D-gamma-Glu-L-Lys-D-Ala-D-Ala)-diphospho-undecaprenol + UDP-N-acetyl-alpha-D-glucosamine <=> Undecaprenyl-diphospho-N-acetylmuramoyl-(N-acetylglucosamine)-L-alanyl-gamma-D-glutamyl-L-lysyl-D-alanyl-D-alanine + UDP (R05662, EC 2.4.1.227). Catalysed by UDP-N-acetylglucosamine--N-acetylmuramyl-(pentapeptide) pyrophosphoryl-undecaprenol N-acetylglucosamine transferase: murG.
Undecaprenyl-diphospho-N-acetylmuramoyl-(N-acetylglucosamine)-L-alanyl-gamma-D-glutamyl-L-lysyl-D-alanyl-D-alanine <=> Undecaprenyl-diphospho-N-acetylmuramoyl-(N-acetylglucosamine)-L-alanyl-D-isoglutaminyl-L-lysyl-D-alanyl-D-alanine. ATP + Undecaprenyl-diphospho-N-acetylmuramoyl-(N-acetylglucosamine)-L-alanyl-gamma-D-glutamyl-L-lysyl-D-alanyl-D-alanine + Ammonia <=> ADP + Orthophosphate + Undecaprenyl-diphospho-N-acetylmuramoyl-(N-acetylglucosamine)-L-alanyl-D-isoglutaminyl-L-lysyl-D-alanyl-D-alanine (R05030, EC 6.3.5.13). Catalysed by lipid II isoglutaminyl synthase (glutamine-hydrolysing): cobQ2 (4434518_03943); lipid II isoglutaminyl synthase (glutamine-hydrolysing): 4434518_03942.
XTP <=> Xanthosine 5'-phosphate. XTP + H2O <=> Xanthosine 5'-phosphate + Diphosphate (R02720, EC 3.6.1.66). Catalysed by XTP/dITP diphosphohydrolase: 4434518_01267.
Pantetheine <=> Pantetheine 4'-phosphate. ATP + Pantetheine <=> ADP + Pantetheine 4'-phosphate (R02971, EC 2.7.1.33). Catalysed by type I pantothenate kinase: coaA; type III pantothenate kinase: coaX.
UDP-N-acetylmuramoyl-L-alanine <=> UDP-N-acetylmuramate. ATP + UDP-N-acetylmuramate + L-Alanine <=> ADP + Orthophosphate + UDP-N-acetylmuramoyl-L-alanine (R03193, EC 6.3.2.8). Catalysed by UDP-N-acetylmuramate--alanine ligase: murC (4434518_01674).
O-Acetyl-L-homoserine <=> L-Cystathionine. O-Acetyl-L-homoserine + L-Cysteine <=> L-Cystathionine + Acetate (R03217, EC 2.5.1.48). Catalysed by cystathionine gamma-synthase: metB.
4-Trimethylammoniobutanal <=> 4-Trimethylammoniobutanoate. 4-Trimethylammoniobutanal + NAD+ + H2O <=> 4-Trimethylammoniobutanoate + NADH + H+ (R03283, EC 1.2.1.3). Catalysed by aldehyde dehydrogenase (NAD+): calB_1, 4434518_00179, 4434518_02712, 4434518_02943, aldA_2, aldA_1, 4434518_03495, aldA_3.
2-Carboxy-2,5-dihydro-5-oxofuran-2-acetate <=> 3-Carboxy-cis,cis-muconate (R03307, EC 5.5.1.2). Catalysed by 3-carboxy-cis,cis-muconate cycloisomerase: pcaB (4434518_02663).
3-Carboxy-cis,cis-muconate <=> 3,4-Dihydroxybenzoate. 3,4-Dihydroxybenzoate + Oxygen <=> 3-Carboxy-cis,cis-muconate (R01631, EC 1.13.11.3). Catalysed by protocatechuate 3,4-dioxygenase, alpha subunit: pcaG (4434518_02662); protocatechuate 3,4-dioxygenase, beta subunit: pcaH (4434518_02661).
2-Carboxy-2,5-dihydro-5-oxofuran-2-acetate <=> 2-Oxo-2,3-dihydrofuran-5-acetate. 2-Carboxy-2,5-dihydro-5-oxofuran-2-acetate <=> 2-Oxo-2,3-dihydrofuran-5-acetate + CO2 (R03470, EC 4.1.1.44). Catalysed by 4-carboxymuconolactone decarboxylase: 4434518_03372, 4434518_03478, 4434518_03525, 4434518_03576; 3-oxoadipate enol-lactonase / 4-carboxymuconolactone decarboxylase: pip_1.
Cyanate <=> Carbamate. Cyanate + H+ + HCO3- <=> CO2 + Carbamate (R03546, EC 4.2.1.104). Catalysed by cyanate lyase: cynS (4434518_00637).
Carbamate <=> Carbamoyl phosphate. ATP + Carbamate <=> ADP + Carbamoyl phosphate (R01395, EC 6.3.5.5). Catalysed by carbamoyl-phosphate synthase large subunit: carB; carbamoyl-phosphate synthase small subunit: carA.
D-Allose 6-phosphate <=> D-Allulose 6-phosphate (R09030, EC 5.3.1.6). Catalysed by ribose 5-phosphate isomerase B: rpiB.
L-Selenocysteine <=> L-Alanine + Hydrogen selenide. L-Selenocysteine + Reduced acceptor <=> Hydrogen selenide + L-Alanine + Acceptor (R03599, EC 4.4.1.16). Catalysed by cysteine desulfurase / selenocysteine lyase: csd (4434518_02172).
Hydrogen selenide <=> Selenophosphoric acid. ATP + Hydrogen selenide + H2O <=> AMP + Selenophosphoric acid + Orthophosphate (R03595, EC 2.7.9.3). Catalysed by selenide, water dikinase: selD (4434518_00260).
Selenophosphoric acid <=> L-Selenocysteinyl-tRNA(Sec). L-Seryl-tRNA(Sec) + Selenophosphoric acid <=> L-Selenocysteinyl-tRNA(Sec) + Orthophosphate (R08219, EC 2.9.1.1). Catalysed by L-seryl-tRNA(Ser) seleniumtransferase: selA (4434518_00258).
Phylloquinone <=> Phylloquinol. Phylloquinone + NADH + H+ <=> Phylloquinol + NAD+ (R03816, EC 1.6.5.2). Catalysed by NAD(P)H dehydrogenase (quinone): wrbA.
Glutaminyl-tRNA <=> L-Glutamyl-tRNA(Gln). Glutaminyl-tRNA + L-Glutamate + Orthophosphate + ADP <=> L-Glutamyl-tRNA(Gln) + L-Glutamine + ATP + H2O (R03905, EC 6.3.5.7). Catalysed by aspartyl-tRNA(Asn)/glutamyl-tRNA(Gln) amidotransferase subunit A: gatA_1 (4434518_02650), gatA_2 (4434518_02684); aspartyl-tRNA(Asn)/glutamyl-tRNA(Gln) amidotransferase subunit B: gatB (4434518_02679); aspartyl-tRNA(Asn)/glutamyl-tRNA(Gln) amidotransferase subunit C: gatC (4434518_02685).
3-Hydroxyisovaleryl-CoA <=> 3-Methylcrotonyl-CoA. 3-Hydroxyisovaleryl-CoA <=> 3-Methylcrotonyl-CoA + H2O (R04137, EC 4.2.1.17). Catalysed by enoyl-CoA hydratase: echA8_3, echA8_5, echA12, echA17; 3-hydroxyacyl-CoA dehydrogenase / enoyl-CoA hydratase / 3-hydroxybutyryl-CoA epimerase: fadB.
(2S,3S)-3-Hydroxy-2-methylbutanoyl-CoA <=> 2-Methylacetoacetyl-CoA. (2S,3S)-3-Hydroxy-2-methylbutanoyl-CoA + NAD+ <=> 2-Methylacetoacetyl-CoA + NADH + H+ (R04203, EC 1.1.1.35). Catalysed by 3-hydroxyacyl-CoA dehydrogenase / enoyl-CoA hydratase / 3-hydroxybutyryl-CoA epimerase: fadB.
(2S,3S)-3-Hydroxy-2-methylbutanoyl-CoA <=> 2-Methylbut-2-enoyl-CoA. (2S,3S)-3-Hydroxy-2-methylbutanoyl-CoA <=> 2-Methylbut-2-enoyl-CoA + H2O (R04204, EC 4.2.1.17). Catalysed by enoyl-CoA hydratase: echA8_3, echA8_5, echA12, echA17; 3-hydroxyacyl-CoA dehydrogenase / enoyl-CoA hydratase / 3-hydroxybutyryl-CoA epimerase: fadB.
2-Methylbut-2-enoyl-CoA <=> (S)-2-Methylbutanoyl-CoA. (S)-2-Methylbutanoyl-CoA + Acceptor <=> 2-Methylbut-2-enoyl-CoA + Reduced acceptor (R03172, EC 1.3.8.5, 1.3.8.7). Catalysed by acyl-CoA dehydrogenase: fadE2_1_1, fadE1_1, 4434518_00717, 4434518_00721, 4434518_00827, fadE13, fadE2_1_2, fadE23, fadE12_3, 4434518_02935, bbsG_3, 4434518_03891, fadE25_2; short-chain 2-methylacyl-CoA dehydrogenase: fadE19.
Cortolone <=> Tetrahydrocortisone. Cortolone + NAD+ <=> Tetrahydrocortisone + NADH + H+ (R04831, EC 1.1.1.53). Catalysed by 3alpha(or 20beta)-hydroxysteroid dehydrogenase: fabG_2 (4434518_00102), fabG3_2 (4434518_00137), fabG3_5 (4434518_03587).
Cortol <=> Urocortisol. Cortol + NAD+ <=> Urocortisol + NADH + H+ (R04834, EC 1.1.1.53). Catalysed by 3alpha(or 20beta)-hydroxysteroid dehydrogenase: fabG_2, fabG3_2, fabG3_5.
Pregnanediol <=> Pregnanolone. Pregnanediol + NAD+ <=> Pregnanolone + NADH + H+ (R04847, EC 1.1.1.53). Catalysed by 3alpha(or 20beta)-hydroxysteroid dehydrogenase: fabG_2, fabG3_2, fabG3_5.
Phenylpropanoate <=> cis-3-(Carboxy-ethyl)-3,5-cyclo-hexadiene-1,2-diol. Phenylpropanoate + Oxygen + NADH + H+ <=> cis-3-(Carboxy-ethyl)-3,5-cyclo-hexadiene-1,2-diol + NAD+ (R06782, EC 1.14.12.19). Catalysed by 3-phenylpropionate/trans-cinnamate dioxygenase ferredoxin reductase component: andAa, camA, thcD_2.
5-Hydroxyindoleacetaldehyde <=> 5-Hydroxyindoleacetate. 5-Hydroxyindoleacetaldehyde + NAD+ + H2O <=> 5-Hydroxyindoleacetate + H+ + NADH (R04903, EC 1.2.1.3). Catalysed by aldehyde dehydrogenase (NAD+): calB_1, 4434518_00179, 4434518_02712, 4434518_02943, aldA_2, aldA_1, 4434518_03495, aldA_3.
L-Selenocysteine <=> L-Selenocystathionine. O-Phosphorylhomoserine + L-Selenocysteine <=> L-Selenocystathionine + Orthophosphate (R04944, EC 2.5.1.48). Catalysed by cystathionine gamma-synthase: metB.
L-Selenocystathionine <=> Selenohomocysteine. L-Selenocystathionine + H2O <=> Selenohomocysteine + Ammonia + Pyruvate (R04941, EC 4.4.1.13). Catalysed by cysteine-S-conjugate beta-lyase: patB.
Selenohomocysteine <=> L-Selenomethionine. Selenohomocysteine + 5-Methyltetrahydropteroyltri-L-glutamate <=> L-Selenomethionine + Tetrahydropteroyltri-L-glutamate (R09365, EC 2.1.1.13, 2.1.1.14). Catalysed by 5-methyltetrahydrofolate--homocysteine methyltransferase: metH; 5-methyltetrahydropteroyltriglutamate--homocysteine methyltransferase: metE.
L-Selenomethionine <=> Selenomethionyl-tRNA(Met). ATP + L-Selenomethionine + tRNA(Met) <=> AMP + Diphosphate + Selenomethionyl-tRNA(Met) (R04773, EC 6.1.1.10). Catalysed by methionyl-tRNA synthetase: metS (4434518_00934).
L-Selenocysteine <=> L-Selenocystathionine. O-Succinyl-L-homoserine + L-Selenocysteine <=> L-Selenocystathionine + Succinate (R04946, EC 2.5.1.48). Catalysed by cystathionine gamma-synthase: metB.
trans-3-Chloroacrylic acid <=> trans-3-Chloroallyl aldehyde. trans-3-Chloroallyl aldehyde + H2O <=> trans-3-Chloroacrylic acid + 2 H+ (R05237, EC 1.2.1.3). Catalysed by aldehyde dehydrogenase (NAD+): calB_1, 4434518_00179, 4434518_02712, 4434518_02943, aldA_2, aldA_1, 4434518_03495, aldA_3.
trans-3-Chloroallyl aldehyde <=> trans-3-Chloro-2-propene-1-ol. trans-3-Chloro-2-propene-1-ol + NAD+ <=> trans-3-Chloroallyl aldehyde + NADH + H+ (R05233, EC 1.1.1.1). Catalysed by alcohol dehydrogenase: adhC, gutB_4; S-(hydroxymethyl)glutathione dehydrogenase / alcohol dehydrogenase: adhB_1, adhB_2; alcohol dehydrogenase, propanol-preferring: adhA_1.
trans-3-Chloro-2-propene-1-ol <=> trans-1,3-Dichloropropene. trans-1,3-Dichloropropene + H2O <=> trans-3-Chloro-2-propene-1-ol + Hydrochloric acid (R05367, EC 3.8.1.5). Catalysed by haloalkane dehalogenase: dhmA (4434518_03970).
cis-3-Chloroacrylic acid <=> cis-3-Chloroallyl aldehyde. cis-3-Chloroallyl aldehyde + H2O <=> cis-3-Chloroacrylic acid + 2 H+ (R05238, EC 1.2.1.3). Catalysed by aldehyde dehydrogenase (NAD+): calB_1, 4434518_00179, 4434518_02712, 4434518_02943, aldA_2, aldA_1, 4434518_03495, aldA_3.
cis-3-Chloroallyl aldehyde <=> cis-3-Chloro-2-propene-1-ol. cis-3-Chloro-2-propene-1-ol + NAD+ <=> cis-3-Chloroallyl aldehyde + NADH + H+ (R05234, EC 1.1.1.1). Catalysed by alcohol dehydrogenase: adhC, gutB_4; S-(hydroxymethyl)glutathione dehydrogenase / alcohol dehydrogenase: adhB_1, adhB_2; alcohol dehydrogenase, propanol-preferring: adhA_1.
cis-3-Chloro-2-propene-1-ol <=> cis-1,3-Dichloropropene. cis-1,3-Dichloropropene + H2O <=> cis-3-Chloro-2-propene-1-ol + Hydrochloric acid (R05368, EC 3.8.1.5). Catalysed by haloalkane dehalogenase: dhmA.
Chloroacetic acid <=> Chloroacetaldehyde. Chloroacetaldehyde + NAD+ + H2O <=> Chloroacetic acid + NADH + H+ (R05286, EC 1.2.1.3). Catalysed by aldehyde dehydrogenase (NAD+): calB_1, 4434518_00179, 4434518_02712, 4434518_02943, aldA_2, aldA_1, 4434518_03495, aldA_3.
2-Chloroethanol <=> 1,2-Dichloroethane. 1,2-Dichloroethane + H2O <=> 2-Chloroethanol + Hydrochloric acid (R05284, EC 3.8.1.5). Catalysed by haloalkane dehalogenase: dhmA.
Chloroacetic acid <=> Glycolate. Chloroacetic acid + H2O <=> Glycolate + Hydrochloric acid (R05287, EC 3.8.1.2). Catalysed by 2-haloacid dehalogenase: hdl_IVa (4434518_00804).
Adipyl-CoA <=> 5-Carboxy-2-pentenoyl-CoA. Adipyl-CoA + FAD <=> 5-Carboxy-2-pentenoyl-CoA + FADH2 (R06943, EC 1.3.99.-). Catalysed by acyl-CoA dehydrogenase: fadE (4434518_03395).
cis-2-Chloro-4-carboxymethylenebut-2-en-1,4-olide <=> 2-Chloromaleylacetate. cis-2-Chloro-4-carboxymethylenebut-2-en-1,4-olide + H2O <=> 2-Chloromaleylacetate (R05511, EC 3.1.1.45). Catalysed by carboxymethylenebutenolidase: clcD_1, clcD_2.
Biuret <=> Urea-1-carboxylate. Biuret + H2O <=> Urea-1-carboxylate + Ammonia (R05563, EC 3.5.1.84). Catalysed by biuret amidohydrolase: yecD (4434518_03345).
Cobalt-precorrin 3 <=> Cobalt-precorrin 4. Cobalt-precorrin 3 + S-Adenosyl-L-methionine <=> Cobalt-precorrin 4 + S-Adenosyl-L-homocysteine (R05809, EC 2.1.1.131). Catalysed by precorrin-2 C20-methyltransferase / precorrin-3B C17-methyltransferase: cobI.
4'-Hydroxyacetophenone <=> 4-Hydroxyphenyl acetate. 4'-Hydroxyacetophenone + NADPH + H+ + Oxygen <=> 4-Hydroxyphenyl acetate + NADP+ + H2O (R06892, EC 1.14.13.84). Catalysed by 4-hydroxyacetophenone monooxygenase: hapE_6 (4434518_03234).
2-Fluorobenzoate <=> 2-Fluorocyclohexadiene-cis,cis-1,2-diol-1-carboxylate. 2-Fluorobenzoate + NADH + H+ + Oxygen <=> 2-Fluorocyclohexadiene-cis,cis-1,2-diol-1-carboxylate + NAD+ (R08100, EC 1.14.12.10). Catalysed by benzoate/toluate 1,2-dioxygenase subunit alpha: cbdA; benzoate/toluate 1,2-dioxygenase subunit beta: cbdB; benzoate/toluate 1,2-dioxygenase reductase component: cbdC.
3-Fluorobenzoate <=> 5-Fluorocyclohexadiene-cis,cis-1,2-diol-1-carboxylate. 3-Fluorobenzoate + NADH + H+ + Oxygen <=> 5-Fluorocyclohexadiene-cis,cis-1,2-diol-1-carboxylate + NAD+ (R08109, EC 1.14.12.10). Catalysed by benzoate/toluate 1,2-dioxygenase subunit alpha: cbdA; benzoate/toluate 1,2-dioxygenase subunit beta: cbdB; benzoate/toluate 1,2-dioxygenase reductase component: cbdC.
4-Fluorocatechol <=> 3-Fluoro-cis,cis-muconate. 4-Fluorocatechol + Oxygen <=> 3-Fluoro-cis,cis-muconate (R08115, EC 1.13.11.1). Catalysed by catechol 1,2-dioxygenase: clcA.
4-Fluoromuconolactone <=> 2-Maleylacetate. 4-Fluoromuconolactone + H2O <=> 2-Maleylacetate + Hydrofluoric acid (R08121, EC 3.1.1.45). Catalysed by carboxymethylenebutenolidase: clcD_1, clcD_2.
4-Fluorobenzoate <=> 4-Fluorocyclohexadiene-cis,cis-1,2-diol-1-carboxylate. 4-Fluorobenzoate + NADH + H+ + Oxygen <=> 4-Fluorocyclohexadiene-cis,cis-1,2-diol-1-carboxylate + NAD+ (R08110, EC 1.14.12.10). Catalysed by benzoate/toluate 1,2-dioxygenase subunit alpha: cbdA; benzoate/toluate 1,2-dioxygenase subunit beta: cbdB; benzoate/toluate 1,2-dioxygenase reductase component: cbdC.
Propane <=> Propan-2-ol. Propane + NADH + H+ + Oxygen <=> Propan-2-ol + NAD+ + H2O (R10702, EC 1.14.13.227). Catalysed by propane 2-monooxygenase large subunit: mmoX (4434518_02253); propane 2-monooxygenase small subunit: mmoY (4434518_02255); propane monooxygenase reductase component: dmpP_2 (4434518_02254); propane monooxygenase coupling protein: 4434518_02256.
Propan-2-ol <=> Acetone. Propan-2-ol + NAD+ <=> Acetone + NADH + H+ (R10703, EC 1.1.1.-). Catalysed by NAD+-dependent secondary alcohol dehydrogenase Adh1: adhT (4434518_02259).
(S)-2-Aminobutanoate <=> 2-Oxobutanoate. (S)-2-Aminobutanoate + 2-Oxoglutarate <=> 2-Oxobutanoate + L-Glutamate (R10991, EC 2.6.1.42). Catalysed by branched-chain amino acid aminotransferase: ilvE.
(S)-2-Aminobutanoate <=> gamma-L-Glutamyl-L-2-aminobutyrate. ATP + L-Glutamate + (S)-2-Aminobutanoate <=> ADP + Orthophosphate + gamma-L-Glutamyl-L-2-aminobutyrate (R10993, EC 6.3.2.2). Catalysed by glutamate---cysteine ligase: gshA.
Triacylated phosphatidyl-myo-inositol tetramannoside <=> Triacylated phosphatidyl-myo-inositol pentamannoside. beta-D-Mannosylphosphodecaprenol + Triacylated phosphatidyl-myo-inositol tetramannoside <=> Decaprenol phosphate + Triacylated phosphatidyl-myo-inositol pentamannoside (R11997, EC 2.4.1.-). Catalysed by alpha-1,2-mannosyltransferase: pimE (4434518_01096).
Bilirubin <=> Biliverdin. Bilirubin + Oxidised coenzyme F420-(gamma-Glu)n <=> Biliverdin + Reduced coenzyme F420-(gamma-Glu)n (R12481, EC 1.3.98.-). Catalysed by F420H(2)-dependent biliverdin reductase: 4434518_02032.
1,3,4,6-Tetrachloro-1,4-cyclohexadiene + H2O <=> 2,4,5-Trichloro-2,5-cyclohexadiene-1-ol + Hydrochloric acid (R05369, EC 3.8.1.5). Catalysed by haloalkane dehalogenase: dhmA.
2,4,5-Trichloro-2,5-cyclohexadiene-1-ol + H2O <=> 2,5-Dichloro-2,5-cyclohexadiene-1,4-diol + Hydrochloric acid (R05370, EC 3.8.1.5). Catalysed by haloalkane dehalogenase: dhmA.

## Other genes on the map
ksi_1 (4434518_01017): steroid delta-isomerase [K01822; EC 5.3.3.1]
ksi_2 (4434518_03638): ketosteroid isomerase-like protein [K01822; EC 5.3.3.1]
atpB (4434518_01226): ATP synthase subunit AtpB [K02108]
atpF (4434518_01228): ATP synthase subunit AtpF [K02109]
atpH (4434518_01229): ATP synthase subunit AtpH [K02109, K02113]
atpE (4434518_01227): F0F1 ATP synthase subunit C [K02110]
atpA (4434518_01230): ATP synthase subunit AtpA [K02111; EC 7.1.2.2, 7.2.2.1]
atpD (4434518_01232): ATP synthase F1 subunit beta [K02112; EC 7.1.2.2, 7.2.2.1]
atpC (4434518_01233): ATP synthase subunit AtpC [K02114]
atpG (4434518_01231): ATP synthase subunit AtpG [K02115]
ctaD_1 (4434518_01121): cytochrome C oxidase polypeptide I CtaD [K02274; EC 7.1.1.9]
ctaD_2 (4434518_02729): cytochrome C oxidase polypeptide I CtaD [K02274; EC 7.1.1.9]
ctaD_3 (4434518_03837): cytochrome c oxidase, subunit I [K02274; EC 7.1.1.9]
ctaC (4434518_01629): transmembrane cytochrome C oxidase (subunit II) CtaC [K02275; EC 7.1.1.9]
ctaE_2 (4434518_01637): cytochrome C oxidase (subunit III) CtaE [K02276; EC 7.1.1.9]
pbpB (4434518_01666): penicillin-binding membrane protein PbpB [K03587; EC 3.4.16.4]
ndh_1 (4434518_00932): dehydrogenase [K03885; EC 1.6.5.9]
ndh_2 (4434518_01893): NADH dehydrogenase Ndh [K03885; EC 1.6.5.9]
yjlD (4434518_03842): dehydrogenase [K03885; EC 1.6.5.9]
qcrC (4434518_01636): ubiquinol-cytochrome C reductase QcrC [K03889; EC 7.1.1.8]
qcrA (4434518_01635): Rieske iron-sulfur protein QcrA [K03890; EC 7.1.1.8]
qcrB (4434518_01634): ubiquinol-cytochrome C reductase QcrB [K03891; EC 7.1.1.8]
pbpA (4434518_00018): penicillin-binding protein PbpA [K05364]
dacB (4434518_02579): D-alanyl-D-alanine carboxypeptidase DacB [K07258; EC 3.4.16.4]
dacC (4434518_03138): penicillin-binding protein DacC [K07258; EC 3.4.16.4]
dacB1 (4434518_03784): D-alanyl-D-alanine carboxypeptidase DacB1 [K07259; EC 3.4.16.4, 3.4.21.-]
aftA (4434518_04038): transmembrane protein [K13686; EC 2.4.2.46]
4434518_04062: transmembrane protein [K13687; EC 2.4.2.-]
4434518_01755: transmembrane protein [K14340; EC 2.4.1.-]
desA3_2 (4434518_00069): linoleoyl-CoA desaturase [K22769; EC 1.14.19.-]
desA3 (4434518_02477): fatty acid desaturase [K22769; EC 1.14.19.-]
desA3_1 (4434518_02904): linoleoyl-CoA desaturase [K22769; EC 1.14.19.-]
4434518_00068: flavodoxin oxidoreductase [K22770]
4434518_02476: ferredoxin [K22770]
4434518_02905: oxidoreductase [K22770]
ctaF (4434518_01630): integral membrane protein [K27109; EC 7.1.1.9]
msrR_1 (4434518_03004): membrane-bound protein lytR [K27775]

This pathway is Metabolic pathways - Mycolicibacter terrae.
KEGG pathway mter01100

## Modules complete in this genome
Valine/isoleucine biosynthesis, pyruvate => valine / 2-oxobutanoate => isoleucine (M00019)
Serine biosynthesis, glycerate-3P => serine (M00020)
Cysteine biosynthesis, serine => cysteine (M00021)
GABA (gamma-Aminobutyrate) shunt (M00027)
Histidine biosynthesis, PRPP => histidine (M00026)
Ornithine biosynthesis, glutamate => ornithine (M00028)
De novo purine biosynthesis, PRPP + glutamine => IMP (M00048)
Adenine ribonucleotide biosynthesis, IMP => ADP,ATP (M00049)
Guanine ribonucleotide biosynthesis, IMP => GDP,GTP (M00050)
Pyrimidine ribonucleotide biosynthesis, UMP => UDP/UTP,CDP/CTP (M00052)
Ectoine biosynthesis, aspartate => ectoine (M00033)
Deoxyribonucleotide biosynthesis, ADP/GDP/CDP/UDP => dATP/dGTP/dCTP/dUTP (M00053)
beta-Oxidation, acyl-CoA synthesis (M00086)
NADH:quinone oxidoreductase, prokaryotes (M00144)
Succinate dehydrogenase, prokaryotes (M00149)
Citrate cycle, first carbon oxidation, oxaloacetate => 2-oxoglutarate (M00010)
Citrate cycle, second carbon oxidation, 2-oxoglutarate => oxaloacetate (M00011)
Glyoxylate cycle (M00012)
Glycolysis, core module involving three-carbon compounds (M00002)
Gluconeogenesis, oxaloacetate => fructose-6P (M00003)
Pentose phosphate pathway (Pentose phosphate cycle) (M00004)
PRPP biosynthesis, ribose-5P => PRPP (M00005)
Pentose phosphate pathway, oxidative phase, glucose-6P => ribulose-5P (M00006)
Glycolysis (Embden-Meyerhof pathway), glucose => pyruvate (M00001)
NAD biosynthesis, aspartate => quinolinate => NAD (M00115)
Pantothenate biosynthesis, valine/L-aspartate => pantothenate (M00119)
Pentose phosphate pathway, non-oxidative phase, fructose-6P => ribose-5P (M00007)
Citrate cycle (TCA cycle, Krebs cycle) (M00009)
Proline biosynthesis, glutamate => proline (M00015)
Lysine biosynthesis, succinyl-DAP pathway, aspartate => lysine (M00016)
Methionine biosynthesis, aspartate => homoserine => methionine (M00017)
Threonine biosynthesis, aspartate => homoserine => threonine (M00018)
Coenzyme A biosynthesis, pantothenate => CoA (M00120)
Cobalamin biosynthesis, cobyrinate a,c-diamide => cobalamin (M00122)
Biotin biosynthesis, pimeloyl-ACP/CoA => biotin (M00123)
Propanoyl-CoA metabolism, propanoyl-CoA => succinyl-CoA (M00741)
Assimilatory sulfate reduction, sulfate => H2S (M00176)
Cytochrome bc1 complex respiratory unit (M00151)
Cytochrome c oxidase, prokaryotes (M00155)
Glycine cleavage system (M00621)
Galactose degradation, Leloir pathway, galactose => alpha-D-glucose-1P (M00632)
UDP-Gal biosynthesis, Gal => UDP-Gal (M00554)
Dissimilatory nitrate reduction, nitrate => ammonia (M00530)
Isoleucine biosynthesis, threonine => 2-oxobutanoate => isoleucine (M00570)
F-type ATPase, prokaryotes and chloroplasts (M00157)
Phosphate acetyltransferase-acetate kinase pathway, acetyl-CoA => acetate (M00579)
Leucine biosynthesis, 2-oxoisovalerate => 2-oxoisocaproate (M00432)
Fatty acid biosynthesis, initiation (M00082)
Fatty acid biosynthesis, elongation (M00083)
Pyruvate oxidation, pyruvate => acetyl-CoA (M00307)
beta-Oxidation (M00087)
Phosphatidylethanolamine (PE) biosynthesis, PA => PS => PE (M00093)
Arginine biosynthesis, ornithine => arginine (M00844)
Siroheme biosynthesis, glutamyl-tRNA => siroheme (M00846)
dTDP-L-Rha biosynthesis, Glc-1P => dTDP-L-Rha (M00793)
Glycogen biosynthesis, glucose-1P => glycogen/starch (M00854)
Lipoic acid biosynthesis, plants and bacteria, octanoyl-ACP => dihydrolipoyl-E2/H (M00881)
Pyrimidine deoxyribonucleotide biosynthesis, UDP => dTTP (M00938)
Heme biosynthesis, bacteria, glutamyl-tRNA => coproporphyrin III => heme (M00926)
UDP-GlcNAc biosynthesis, prokaryotes, Fru-6P => UDP-GlcNAc (M00909)
Pyridoxal phosphate biosynthesis, R5P + glyceraldehyde-3P + glutamine => pyridoxal-P (M00916)
UDP-MurNAc biosynthesis, Fru-6P => UDP-MurNAc (M00995)
Ergothioneine biosynthesis, bacteria, histidine => ergothioneine (M01062)
Galactofuranan biosynthesis, decaprenyl phosphate + UDP-GlcNAc (+ dTDP-Rha/UDP-Galf) => GL-5 (M00888)
Mycolic acid biosynthesis, meromycolic acid + alpha-carboxyacyl-CoA + trehalose => TMM => TDM/mAGP/GMM (M00887)
UDP-Galf biosynthesis, UDP-Glc => UDP-Galf (M01004)
Methylcitrate cycle (M00982)
GDP-Man biosynthesis, Fru-6P => GDP-Man (M01000)

## Related pathways
Glycolysis / Gluconeogenesis; Citrate cycle (TCA cycle); Pentose phosphate pathway; Pentose and glucuronate interconversions; Fructose and mannose metabolism; Galactose metabolism; Fatty acid biosynthesis; Fatty acid degradation; Steroid biosynthesis; Secondary bile acid biosynthesis; Ubiquinone and other terpenoid-quinone biosynthesis; Oxidative phosphorylation; Arginine biosynthesis; Purine metabolism; Pyrimidine metabolism; Alanine, aspartate and glutamate metabolism; Glycine, serine and threonine metabolism; Monobactam biosynthesis; Cysteine and methionine metabolism; Valine, leucine and isoleucine degradation; Valine, leucine and isoleucine biosynthesis; Lysine biosynthesis; Lysine degradation; Arginine and proline metabolism; Carbapenem biosynthesis; Histidine metabolism; Tyrosine metabolism; Phenylalanine metabolism; Chlorocyclohexane and chlorobenzene degradation; Benzoate degradation; Fluorobenzoate degradation; Tryptophan metabolism; Phenylalanine, tyrosine and tryptophan biosynthesis; Novobiocin biosynthesis; beta-Alanine metabolism; Taurine and hypotaurine metabolism; Selenocompound metabolism; Cyanoamino acid metabolism; D-Amino acid metabolism; Glutathione metabolism; Starch and sucrose metabolism; Other types of O-glycan biosynthesis; Mannose type O-glycan biosynthesis; Amino sugar and nucleotide sugar metabolism; Streptomycin biosynthesis; Polyketide sugar unit biosynthesis; Acarbose and validamycin biosynthesis; O-Antigen nucleotide sugar biosynthesis; O-Antigen repeat unit biosynthesis; Exopolysaccharide biosynthesis; Peptidoglycan biosynthesis; Teichoic acid biosynthesis; Glycerolipid metabolism; Inositol phosphate metabolism; Glycerophospholipid metabolism; alpha-Linolenic acid metabolism; Sphingolipid metabolism; Pyruvate metabolism; Dioxin degradation; Xylene degradation; Toluene degradation; Chloroalkane and chloroalkene degradation; Naphthalene degradation; Aminobenzoate degradation; Glyoxylate and dicarboxylate metabolism; Propanoate metabolism; Styrene degradation; Butanoate metabolism; C5-Branched dibasic acid metabolism; One carbon pool by folate; Methane metabolism; Thiamine metabolism; Riboflavin metabolism; Vitamin B6 metabolism; Nicotinate and nicotinamide metabolism; Pantothenate and CoA biosynthesis; Biotin metabolism; Lipoic acid metabolism; Folate biosynthesis; Atrazine degradation; Porphyrin metabolism; Terpenoid backbone biosynthesis; Limonene degradation; Pinene, camphor and geraniol degradation; Nitrogen metabolism; Sulfur metabolism; Caprolactam degradation; Steroid degradation; Biosynthesis of unsaturated fatty acids; Biosynthesis of siderophore group nonribosomal peptides; Biosynthesis of enediyne antibiotics
